Tryptophan metabolism in an organism or community that the file does not name
Subsystem of universe_bacteria (cdanielmachado/carveme), a genome-scale metabolic model of an organism or community that the file does not name. It holds 5 reactions.
The model file names no subsystems; reactions are grouped by the subsystem or pathway that their identifiers have in BiGG, VMH, KEGG or MetaCyc, so a group may be only a fragment of its pathway.

1. L-Tryptophan decarboxy-lyase, EC 4.1.1.28
   H+ + L-Tryptophan → CO2 + Tryptamine cytosol  (cytosol)

2. Tryptamine:oxygen oxidoreductase(deaminating)(flavin-containing), EC 1.4.3.21, 1.4.3.22, 1.4.3.4, 1.4.3.5, 1.4.3.6, 1.5.3.17
   H2O + O2 + Tryptamine cytosol → Hydrogen peroxide + Indole 3 acetaldehyde + Ammonium  (cytosol)

3. Aldehyde dehydrogenase (indole-3-acetaldehyde, NAD), EC 1.2.1.3
   H2O + Indole 3 acetaldehyde + Nicotinamide adenine dinucleotide → 2 H+ + Indole 3 acetate + Nicotinamide adenine dinucleotide - reduced  (cytosol)

4. ODH2E
   2 Oxoadipate + Coenzyme A + Nicotinamide adenine dinucleotide → CO2 + Glutaryl-CoA mitochondria + Nicotinamide adenine dinucleotide - reduced  (cytosol)

5. Tryptophan transaminase, EC 2.6.1.27
   2-Oxoglutarate + L-Tryptophan ⇌ L-Glutamate + Indolepyruvate  (cytosol)